Atrazine degradation in Lactobacillus delbrueckii subsp. lactis
Subsystem of Lactobacillus delbrueckii subsp. lactis strain KCTC 3034 (Tjmoutinho/Lactobacillus), a genome-scale metabolic model of Lactobacillus delbrueckii subsp. lactis. It holds 4 reactions and 3 genes.
The model file names no subsystems; reactions are grouped by the subsystem or pathway that their identifiers have in BiGG, VMH, KEGG or MetaCyc, so a group may be only a fragment of its pathway.

1. rxn04779, EC 3.5.4.-
   H2O + H+ + Cyromazine <=> NH3 + N-Cyclopropylammeline  (cytosol)
   Genes: 29397_._17_._peg_._806

2. rxn04780, EC 3.5.4.-
   H2O + H+ + N-Cyclopropylammeline <=> NH3 + N-Cyclopropylammelide  (cytosol)
   Genes: 29397_._17_._peg_._806

3. rxn04781, EC 3.5.4.-
   H2O + H+ + N-Cyclopropylammelide <=> Cyanuric acid + Cyclopropylamine  (cytosol)
   Genes: 29397_._17_._peg_._806

4. biuret amidohydrolase, EC 3.5.1.84
   H2O + Biuret <=> NH3 + Allophanate  (cytosol)
   Genes: 29397_._17_._peg_._1243 or 29397_._17_._peg_._566